HS (PaulineGHG/aucomana): Reactions with no subsystem (part 1 of 4)
Organism: an organism or community that the file does not name
850 reactions and 863 genes.

reaction | equation | compartment | EC | gene rule | PMID
1.11.1.15-RXN | a reduced thioredoxin + an organic hydroperoxide => an oxidized thioredoxin + H2O + an alcohol | cytosol | - | (EcHS_A1439) or (EcHS_A2612) or (EcHS_A1567) | -
anaerobic ribonucleoside-triphosphate reductase | a ribonucleoside triphosphate + a reduced thioredoxin => a 2'-deoxyribonucleoside 5'-triphosphate + an oxidized thioredoxin + H2O | cytosol | - | EcHS_A4492 | -
DNA-DIRECTED-DNA-POLYMERASE-RXN | a 2'-deoxyribonucleoside 5'-triphosphate + a deoxyribonucleic acid => diphosphate + a deoxyribonucleic acid | cytosol | - | (EcHS_A0692) or (EcHS_A0547) or (EcHS_A4606) or (EcHS_A1221) or (EcHS_A3914) or (EcHS_A4088) or (EcHS_A1933) or (EcHS_A0186) or (EcHS_A0218) or (EcHS_A4515) or (EcHS_A0064) or (EcHS_A0260) or (EcHS_A1286) or (EcHS_A1287) or (EcHS_A1152) or (EcHS_A2677) or (EcHS_A2011) or (EcHS_A1823) or (EcHS_A0509) | -
exodeoxyribonuclease I | a deoxyribonucleic acid + H2O => a 2'-deoxyribonucleoside 5'-monophosphate + a deoxyribonucleic acid | cytosol | - | EcHS_A2149 | -
RXN-20927 | a 2'-deoxyribonucleoside 5'-triphosphate + a deoxyribonucleic acid => a deoxyribonucleic acid + 2 phosphate | cytosol | - | (EcHS_A4515) or (EcHS_A4606) or (EcHS_A4088) or (EcHS_A1933) or (EcHS_A0547) or (EcHS_A0260) or (EcHS_A0064) or (EcHS_A3914) or (EcHS_A0186) or (EcHS_A0218) or (EcHS_A0692) or (EcHS_A1221) or (EcHS_A1152) or (EcHS_A2677) or (EcHS_A2011) or (EcHS_A1823) | -
DNA polymerase III, chi subunit | H2O + a deoxyribonucleic acid => a 2'-deoxyribonucleoside 5'-monophosphate | cytosol | - | (EcHS_A3914) or (EcHS_A0260) or (EcHS_A4515) or (EcHS_A0218) or (EcHS_A0547) or (EcHS_A1933) or (EcHS_A0692) or (EcHS_A4606) or (EcHS_A1221) | -
transcriptional regulator, GntR family | a [lipoyl-carrier protein]-N6-[(R)-dihydrolipoyl]-L-lysine + NAD+ => a [lipoyl-carrier protein]-N6-[(R)-lipoyl]-L-lysine + NADH + H+ | cytosol | - | (EcHS_A0117) or (EcHS_A0120) | -
methionine-R-sulfoxide reductase | a protein-L-methionine-(R)-S-oxide + a reduced thioredoxin => a [protein]-L-methionine + an oxidized thioredoxin + H2O | cytosol | - | EcHS_A1863 | -
(R,S)-2-haloacid dehalogenase (configuration-inverting) | an (S)-2-halocarboxylate + H2O => a (2R)-2-hydroxy fatty acid + a halide anion + H+ | cytosol | - | EcHS_A4608 | -
tRNA guanosine-2'-O-methyltransferase | S-adenosyl-L-methionine + a guanosine18 in tRNA => a 2'-O-methylguanosine18 in tRNA + S-adenosyl-L-homocysteine + H+ | cytosol | - | EcHS_A3862 | -
protein-L-isoaspartate O-methyltransferase | S-adenosyl-L-methionine + a [protein]-L-β-isoaspartate => S-adenosyl-L-homocysteine + a protein L-β-isoaspartate α-methyl ester | cytosol | - | EcHS_A2881 | -
cobinamide kinase/cobinamide phosphate guanyltransferase | a purine ribonucleoside 5'-triphosphate + adenosylcobinamide => adenosyl-cobinamide phosphate + a purine ribonucleoside 5'-diphosphate + H+ | cytosol | - | EcHS_A2116 | -
1-Carboxyvinyl carboxyphosphonate phosphorylmutase (decarboxylating) | 1-carboxyvinyl carboxyphosphonate + H+ <=> CO2 + 3-(hydroxyphosphinoyl)pyruvate | cytosol | - | EcHS_A0397 | -
putative GlcNAc-PI de-N-acetylase | a 6-(N-acetyl-α-D-glucosaminyl)-1-phosphatidyl-1D-myo-inositol + H2O => acetate + 6-(α-D-glucosaminyl)-1-phosphatidyl-1D-myo-inositol | cytosol | - | EcHS_A0426 | -
citrate lyase, alpha subunit | acetyl-CoA + citrate <=> acetate + (3S)-citryl-CoA | cytosol | - | EcHS_A0666 | -
acetate CoA-transferase | a 2,3,4-saturated fatty acyl CoA + acetate => acetyl-CoA + a 2,3,4-saturated fatty acid | cytosol | - | (EcHS_A2363) or (EcHS_A2362) | -
N-hydroxyarylamine O-acetyltransferase | an N-hydroxy-arylamine + acetyl-CoA => an N-acetoxyarylamine + CoA | cytosol | - | EcHS_A1547 | -
ribosomal-protein-alanine acetyltransferase | an N-terminal L-alanyl-[S18 protein of 30S ribosome] + acetyl-CoA => an N-terminal N-acetyl-L-alanyl-[S18 protein of 30S ribosome] + CoA + H+ | cytosol | - | (EcHS_A4607) or (EcHS_A1189) | -
acetyl-CoA hydrolase/transferase | H2O + acetyl-CoA => H+ + acetate + CoA | cytosol | - | EcHS_A3078 | -
pentanoyl-CoA:acetate CoA-transferase | acetate + pentanoyl-CoA => acetyl-CoA + pentanoate | cytosol | - | (EcHS_A2363) or (EcHS_A2362) | -
Acetyl-CoA:choline O-acetyltransferase | choline + acetyl-CoA <=> acetylcholine + CoA | cytosol | - | EcHS_A0774 | -
diamine N-acetyltransferase | acetyl-CoA + an aliphatic α,ω-diamine => N-acetyl-diamine + CoA + H+ | cytosol | - | EcHS_A1657 | -
dihydrolipoyllysine-residue acetyltransferase | acetyl-CoA + dihydrolipoamide => CoA + S-acetyldihydrolipoamide | cytosol | - | (EcHS_A2409) or (EcHS_A0119) | -
acetyl-CoA:beta-D-galactoside 6-acetyltransferase | acetyl-CoA + a β-D-galactoside => a 6-acetyl-β-D-galactoside + CoA | cytosol | - | EcHS_A4113 | -
HISTONE-ACETYLTRANSFERASE-RXN | acetyl-CoA + a [histone]-L-lysine => a [histone]-N6-acetyl-L-lysine + CoA + H+ | cytosol | - | (EcHS_A4607) or (EcHS_A4334) or (EcHS_A3751) | -
maltose O-acetyltransferase | maltose + acetyl-CoA => 6-O-acetyl-α-D-glucopyranosyl-(1→4)-D-glucose + CoA | cytosol | - | EcHS_A0535 | -
pyruvate-flavodoxin oxidoreductase | pyruvate + CoA + an oxidized flavodoxin + H+ <=> acetyl-CoA + CO2 + a reduced flavodoxin | cytosol | - | (EcHS_A1102) or (EcHS_A1464) | -
RXN-17960 | [(S)-1-aminoethyl]phosphonate + acetyl-CoA => [(1S)-1-acetamidoethyl]phosphonate + CoA + H+ | cytosol | - | EcHS_A4334 | -
RXN-17961 | [(R)-1-aminoethyl]phosphonate + acetyl-CoA => [(1R)-1-acetamidoethyl]phosphonate + CoA + H+ | cytosol | - | EcHS_A4334 | -
RXN-17962 | (2-aminoethyl)phosphonate + acetyl-CoA => (2-acetamidoethyl)phosphonate + CoA + 2 H+ | cytosol | - | EcHS_A4334 | -
ribosomal-protein-alanine acetyltransferase | an N-terminal L-alanyl-[S5 protein of 30S ribosome] + acetyl-CoA => an N-terminal N-acetyl-L-alanyl-[S5 protein of 30S ribosome] + CoA + H+ | cytosol | - | (EcHS_A4607) or (EcHS_A1189) | -
diamine N-acetyltransferase | propane-1,3-diamine + acetyl-CoA => CoA + H+ + N-(3-aminopropyl)acetamide | cytosol | - | EcHS_A1657 | -
acetyl-CoA acetyltransferase | acetyl-CoA + a [protein]-L-cysteine <=> a [protein] S-acetyl-L-cysteine + CoA | cytosol | - | (EcHS_A4068) or (EcHS_A2365) or (EcHS_A2493) or (EcHS_A1484) or (EcHS_A2991) | -
acetyl-CoA acetyltransferase | a [protein] S-acetyl-L-cysteine + acetyl-CoA <=> acetoacetyl-CoA + a [protein]-L-cysteine | cytosol | - | (EcHS_A2991) or (EcHS_A4068) or (EcHS_A2493) or (EcHS_A2365) | -
(S)-3-Hydroxybutanoyl-CoA:NADP+ oxidoreductase | acetoacetyl-CoA + NADPH + H+ => (S)-3-hydroxybutanoyl-CoA + NADP+ | cytosol | - | EcHS_A1482 | -
methylated-DNA-[protein]-cysteine S-methyltransferase | an O6-methylguanine in DNA + a [protein]-L-cysteine => a guanine in DNA + a [protein]-S-methyl-L-cysteine | cytosol | - | (EcHS_A2352) or (EcHS_A1451) or (EcHS_A0531) or (EcHS_A0437) | -
RXN-17633 | methylglyoxal + a [protein]-L-cysteine => an S-(1-hydroxy-2-oxopropyl)-[protein]-L-cysteine | cytosol | - | - | -
methylated-DNA-[protein]-cysteine S-methyltransferase | a DNA methyl phosphotriester + a [protein]-L-cysteine => a deoxyribonucleic acid + a [protein]-S-methyl-L-cysteine + H+ | cytosol | - | (EcHS_A0531) or (EcHS_A1451) | -
methylated-DNA-[protein]-cysteine S-methyltransferase | an O4-methylthymine in DNA + a [protein]-L-cysteine => a thymine in DNA + a [protein]-S-methyl-L-cysteine | cytosol | - | (EcHS_A1451) or (EcHS_A2352) or (EcHS_A0531) or (EcHS_A0437) | -
amino-acid N-acetyltransferase | L-methionine + acetyl-CoA => H+ + N-acetyl-L-methionine + CoA | cytosol | - | EcHS_A2964 | -
RXN0-7160 | a [protein]-L-lysine + acetyl-CoA => a [protein]-N6-acetyl-L-lysine + CoA + H+ | cytosol | - | (EcHS_A4607) or (EcHS_A4334) or (EcHS_A3751) | -
spermidine N8-acetyltransferase | acetyl-CoA + spermidine => N8-acetylspermidine + H+ + CoA | cytosol | - | EcHS_A1657 | -
TAT | an [α-tubuline]-L-lysine + acetyl-CoA <=> an [α-tubulin]-N6-acetyl-L-lysine + CoA + H+ | cytosol | - | (EcHS_A4607) or (EcHS_A4334) or (EcHS_A3751) | -
Adrenodoxin reductase | a reduced flavodoxin + NADP+ <=> an oxidized flavodoxin + NADPH + H+ | cytosol | - | EcHS_A4155 | -
anaerobic ribonucleoside-triphosphate reductase activating enzyme | S-adenosyl-L-methionine + an inactive ribonucleoside triphosphate reductase + a reduced flavodoxin => an active ribonucleoside triphosphate reductase + 5'-deoxyadenosine + L-methionine + a flavodoxin semiquinone + H+ | cytosol | - | EcHS_A4490 | -
protein fixA | 2 NADH + an electron-transfer quinone + 2 a flavodoxin semiquinone + 2 H+ => 2 NAD+ + an electron-transfer quinol + 2 a reduced flavodoxin | cytosol | - | (EcHS_A0048) or (EcHS_A0047) or (EcHS_A0049) | -
RXN-17801 | 2 an electron-transfer quinol [cytosol] + dioxygen [cytosol] + 5 H+ [cytosol] => 2 an electron-transfer quinone [cytosol] + 5 H+ [extracellular] + 2 H2O [cytosol] | several | - | (EcHS_A0504) or (EcHS_A0503) or (EcHS_A0506) or (EcHS_A0505) or (EcHS_A0507) | -
DPNH diaphorase | an electron-transfer quinone + NADH + H+ => an electron-transfer quinol + NAD+ | cytosol | - | (EcHS_A2437) or (EcHS_A2433) or (EcHS_A2434) or (EcHS_A2427) or (EcHS_A2436) or (EcHS_A2430) or (EcHS_A2429) or (EcHS_A2435) or (EcHS_A2431) or (EcHS_A2426) or (EcHS_A2432) or (EcHS_A2425) or (EcHS_A2428) | -
cytochrome bd-II oxidase | 2 an electron-transfer quinol [cytosol] + 4 H+ [cytosol] + dioxygen [cytosol] => 2 an electron-transfer quinone [cytosol] + 4 H+ [extracellular] + 2 H2O [cytosol] | several | - | (EcHS_A1087) or (EcHS_A3422) or (EcHS_A1086) or (EcHS_A0786) | -
NADH dehydrogenase (Menaquinone 7 & cpd00418 proton) | an electron-transfer quinone + NAD(P)H + H+ => an electron-transfer quinol + NAD(P)+ | cytosol | - | (EcHS_A4291) or (EcHS_A3206) | -
3-dehydro-L-gulonate 2-dehydrogenase | 3-dehydro-L-gulonate + NAD(P)+ <=> 2,3-didehydro-L-gulonate + NAD(P)H + H+ | cytosol | - | EcHS_A3779 | -
thiol:disulfide interchange protein DsbD | a protein with a disulfide bond + NAD(P)H + H+ => a protein with reduced L-cysteine residues + NAD(P)+ | cytosol | - | (EcHS_A2739) or (EcHS_A4377) | -
ALR2 | a sugar alcohol + NAD(P)+ <=> an aldose + NAD(P)H + H+ | cytosol | - | EcHS_A0211 | -
D-Mannonate:NAD+ 6-oxidoreductase | NAD(P)+ + D-mannonate <=> D-mannuronate + NAD(P)H + H+ | cytosol | - | EcHS_A1632 | -
flavohemoprotein | 2 dioxygen + 2 nitric oxide + NAD(P)H => 2 nitrate + NAD(P)+ + H+ | cytosol | - | EcHS_A2705 | -
shikimate:NAD+ 3-oxidoreductase | shikimate + NAD(P)+ => 3-dehydroshikimate + NAD(P)H + H+ | cytosol | - | EcHS_A1773 | -
reduced-riboflavin:NADP+ oxidoreductase | riboflavin + NAD(P)H + 2 H+ => reduced riboflavin + NAD(P)+ | cytosol | - | (EcHS_A4066) or (EcHS_A1046) or (EcHS_A2904) | -
RXN-13853 | a C-nitro compound + 2 NAD(P)H + 2 H+ => a hydroxylamino group-containing compound + 2 NAD(P)+ + H2O | cytosol | - | EcHS_A1123 | -
oxygen-insensitive NAD(P)H nitroreductase | (6R)-L-erythro-6,7-dihydrobiopterin + NAD(P)H + H+ => (6R)-L-erythro-5,6,7,8-tetrahydrobiopterin + NAD(P)+ | cytosol | - | (EcHS_A0625) or (EcHS_A2705) | -
RXN0-7386 | a quinone + NAD(P)H + H+ => a quinol + NAD(P)+ | cytosol | - | EcHS_A3206 | -
pyrroline-5-carboxylate reductase | 2 H+ + NAD(P)H + (3R,5S)-3-hydroxy-1-pyrroline-5-carboxylate => trans-4-hydroxy-L-proline + NAD(P)+ | cytosol | - | EcHS_A0454 | -
chaperone protein DnaJ | a protein with reduced L-cysteine residues + a [disulfide-bond carrier protein] carrying a disulfide bond => a [disulfide-bond carrier protein] with reduced L-cysteine residues + a protein with a disulfide bond | cytosol | - | EcHS_A0016 | -
glutaredoxin | 2 glutathione + a protein with a disulfide bond => glutathione disulfide + a protein with reduced L-cysteine residues | cytosol | - | (EcHS_A3822) or (EcHS_A1187) or (EcHS_A0952) or (EcHS_A1288) | -
RXN-15348 | S-sulfanylglutathione + glutathione <=> hydrogen sulfide + glutathione disulfide | cytosol | - | - | -
RXN-22286 | hydrosulfide + H+ <=> hydrogen sulfide | cytosol | - | - | -
O-succinylhomoserine (thiol)-lyase | O-succinyl-L-homoserine + hydrogen sulfide <=> H+ + L-homocysteine + succinate | cytosol | - | EcHS_A4172 | -
methionine synthase | methylcob(III)alamin-[methionine synthase] + L-homocysteine => L-methionine + cob(I)alamin-[methionine synthase] + H+ | cytosol | - | (EcHS_A4255) or (EcHS_A4052) | -
O-succinylhomoserine (thiol)-lyase | O-succinyl-L-homoserine + methanethiol <=> L-methionine + succinate + H+ | cytosol | - | EcHS_A4172 | -
L-methionine S-oxide reductase (H2O2) | L-methionine + hydrogen peroxide => L-methionine S-oxide + H2O | cytosol | - | - | -
RXN0-7187 | L-methionine + hydrogen peroxide => L-methionine-(S)-S-oxide + H2O | cytosol | - | - | -
methionine-S-sulfoxide reductase | a reduced thioredoxin + L-methionine-(S)-S-oxide => L-methionine + an oxidized thioredoxin + H2O | cytosol | - | (EcHS_A1863) or (EcHS_A4473) | -
RXN0-7188 | L-methionine + hydrogen peroxide => L-methionine-(R)-S-oxide + H2O | cytosol | - | - | -
methionine-R-sulfoxide reductase | L-methionine-(R)-S-oxide + a reduced thioredoxin => L-methionine + an oxidized thioredoxin + H2O | cytosol | - | EcHS_A1863 | -
3-oxoacid CoA-transferase, B subunit | succinyl-CoA + a 3-oxoacid <=> succinate + a 2,3,4-saturated 3-oxoacyl-CoA | cytosol | - | (EcHS_A2362) or (EcHS_A2363) | -
fumarate reductase, iron-sulfur protein | caldariellaquinone + succinate => caldariellaquinol + fumarate | cytosol | - | (EcHS_A4397) or (EcHS_A4398) or (EcHS_A0772) or (EcHS_A0771) or (EcHS_A0116) or (EcHS_A0769) or (EcHS_A4395) or (EcHS_A0770) or (EcHS_A4396) | -
succinate:NAD+ oxidoreductase | fumarate + NADH + H+ => succinate + NAD+ | cytosol | - | EcHS_A4398 | -
formyl-coenzyme A transferase | formyl-CoA + succinate <=> formate + succinyl-CoA | cytosol | - | EcHS_A2511 | -
anaerobic ribonucleoside-triphosphate reductase | a ribonucleoside triphosphate + formate + H+ => CO2 + a 2'-deoxyribonucleoside 5'-triphosphate + H2O | cytosol | - | EcHS_A4492 | -
FDH-N | formate + an electron-transfer quinone + H+ => CO2 + an electron-transfer quinol | cytosol | - | (EcHS_A1558) or (EcHS_A1559) or (EcHS_A1557) | -
ornithine N-succinyltransferase | succinyl-CoA + L-ornithine => H+ + N2-succinyl-L-ornithine + CoA | cytosol | - | EcHS_A1830 | -
fumarate reductase, iron-sulfur protein | menaquinone-9 + succinate => menaquinol-9 + fumarate | cytosol | - | (EcHS_A4397) or (EcHS_A4395) or (EcHS_A4396) or (EcHS_A4398) or (EcHS_A0771) or (EcHS_A0772) or (EcHS_A0116) or (EcHS_A0769) or (EcHS_A0770) | -
cytochrome bd-II oxidase | 2 menaquinol-9 [cytosol] + dioxygen [extracellular] => 2 menaquinone-9 [cytosol] + 2 H2O [extracellular] | several | - | (EcHS_A1086) or (EcHS_A1087) | -
fumarate reductase, iron-sulfur protein | menaquinone-9 [cytosol] + 2 H+ [extracellular] + succinate [cytosol] => menaquinol-9 [cytosol] + fumarate [cytosol] + 2 H+ [cytosol] | several | - | (EcHS_A4397) or (EcHS_A4398) or (EcHS_A0771) or (EcHS_A0772) or (EcHS_A0116) or (EcHS_A0769) or (EcHS_A4395) or (EcHS_A0770) or (EcHS_A4396) | -
L-aspartate : fumarate oxidoreductase (deaminating) | L-aspartate + fumarate => H+ + 2-iminosuccinate + succinate | cytosol | - | EcHS_A2730 | -
fumarate reductase, iron-sulfur protein | succinate + ubiquinone-6 => ubiquinol-6 + fumarate | cytosol | - | (EcHS_A4397) or (EcHS_A4398) or (EcHS_A0772) or (EcHS_A0771) or (EcHS_A0116) or (EcHS_A0769) or (EcHS_A4395) or (EcHS_A0770) or (EcHS_A4396) | -
glycerol-3-phosphate dehydrogenase | menaquinone-9 + sn-glycerol 3-phosphate => menaquinol-9 + glycerone phosphate | cytosol | - | (EcHS_A2382) or (EcHS_A3623) or (EcHS_A2384) or (EcHS_A2383) | -
methylglyoxal synthase | glycerone phosphate => methylglyoxal + phosphate | cytosol | - | EcHS_A1072 | -
QUINOLINATE-SYNTHE-MULTI-RXN | L-aspartate + dioxygen + glycerone phosphate => hydrogen peroxide + 2 H2O + H+ + quinolinate + phosphate | cytosol | - | EcHS_A0804 | -
fructose-bisphosphate aldolase | D-sedoheptulose 1-phosphate <=> glycerone phosphate + D-erythrose | cytosol | - | (EcHS_A3083) or (EcHS_A2233) | -
NADH dehydrogenase | menaquinone-9 [cytosol] + 5 H+ [cytosol] + NADH [cytosol] => 4 H+ [extracellular] + menaquinol-9 [cytosol] + NAD+ [cytosol] | several | - | (EcHS_A2427) or (EcHS_A2429) or (EcHS_A2430) or (EcHS_A1232) or (EcHS_A2434) or (EcHS_A2428) or (EcHS_A2435) or (EcHS_A2426) or (EcHS_A2433) or (EcHS_A2436) or (EcHS_A2425) or (EcHS_A2431) or (EcHS_A2437) or (EcHS_A2432) or (EcHS_A0973) or (EcHS_A1216) or (EcHS_A3156) | -
RXN-21546 | menaquinone-9 + NADH + H+ => menaquinol-9 + NAD+ | cytosol | - | (EcHS_A2437) or (EcHS_A2433) or (EcHS_A2434) or (EcHS_A2427) or (EcHS_A2436) or (EcHS_A2430) or (EcHS_A2429) or (EcHS_A2435) or (EcHS_A2431) or (EcHS_A2426) or (EcHS_A2432) or (EcHS_A2425) or (EcHS_A2428) | -
malate dehydrogenase (acceptor) | menaquinone-9 + (S)-malate => menaquinol-9 + oxaloacetate | cytosol | - | EcHS_A2349 | -
(S,S)-tartrate hydro-lyase | D-tartrate <=> H2O + oxaloacetate | cytosol | - | EcHS_A4363 | -
RXN-19736 | oxaloacetate [cytosol] + H+ [cytosol] + 2 Na+ [cytosol] => CO2 [cytosol] + 2 Na+ [extracellular] + pyruvate [cytosol] | several | - | EcHS_A1942 | -
L-serine ammonia-lyase | (R)-4-hydroxy-4-methyl-2-oxoglutarate <=> 2 pyruvate | cytosol | - | EcHS_A3300 | -
pyruvate:thiamin diphosphate acetaldehydetransferase (decarboxylating) | H+ + pyruvate + thiamine diphosphate => CO2 + 2-(α-hydroxyethyl)thiamine diphosphate | cytosol | - | (EcHS_A0118) or (EcHS_A0975) or (EcHS_A0119) | -
2-(α-hydroxyethyl)-TPP:[dihydrolipoyllysine-residue acetyltransferase]-lipoyllysine acetyltransferase | a [pyruvate dehydrogenase E2 protein] N6-lipoyl-L-lysine + 2-(α-hydroxyethyl)thiamine diphosphate => a [pyruvate dehydrogenase E2 protein] N6-S-acetyldihydrolipoyl-L-lysine + thiamine diphosphate | cytosol | - | (EcHS_A0118) or (EcHS_A0975) or (EcHS_A0119) | -
Thiamin diphosphate phosphohydrolase | thiamine diphosphate + H2O <=> H+ + thiamine phosphate + phosphate | cytosol | - | EcHS_A1254 | -
RXN-21228 | H2O + oxaloacetate + glycolyl-CoA => 1,2-dihydroxypropane-1,2,3-tricarboxylate + CoA + H+ | cytosol | - | (EcHS_A0768) or (EcHS_A0398) | -
methionine synthase | a 5-methyltetrahydrofolate + cob(I)alamin-[methionine synthase] + H+ => methylcob(III)alamin-[methionine synthase] + a tetrahydrofolate | cytosol | - | (EcHS_A4255) or (EcHS_A4052) | -
RXN-19950 | a [disulfide-bond carrier protein] with reduced L-cysteine residues + an electron-transfer quinone => a [disulfide-bond carrier protein] carrying a disulfide bond + an electron-transfer quinol | cytosol | - | EcHS_A1288 | -
NADPH Quinone Reductase (Ubiquinone-8) | an electron-transfer quinone + NADPH + H+ => an electron-transfer quinol + NADP+ | cytosol | - | EcHS_A3206 | -
glycolate oxidase | an electron-transfer quinone + glycolate => an electron-transfer quinol + glyoxylate | cytosol | - | (EcHS_A3151) or (EcHS_A3150) or (EcHS_A3152) | -
Glycolate:NADP+ oxidoreductase | NADPH + H+ + glyoxylate => glycolate + NADP+ | cytosol | - | (EcHS_A1151) or (EcHS_A3754) | -
choline dehydrogenase | an electron-transfer quinone + choline => an electron-transfer quinol + betaine aldehyde | cytosol | - | EcHS_A0370 | -
(R)-2-hydroxyglutaryl-CoA dehydratase activator | a reduced flavodoxin + an inactive (R)-2-hydroxyglutaryl-CoA dehydratase + 2 ATP + 2 H2O => a flavodoxin semiquinone + an active (R)-2-hydroxyglutaryl-CoA dehydratase + 2 ADP + 2 phosphate + 3 H+ | cytosol | - | EcHS_A4562 | -
anaerobic ribonucleoside-triphosphate reductase activating protein | a [formate C acetyltransferase]-glycine + S-adenosyl-L-methionine + a reduced flavodoxin => a [formate C acetyltransferase]-glycin -2-yl radical + 5'-deoxyadenosine + L-methionine + a flavodoxin semiquinone + H+ | cytosol | - | (EcHS_A4186) or (EcHS_A0882) or (EcHS_A0835) or (EcHS_A1008) or (EcHS_A4490) or (EcHS_A4614) | -
RXN-22319 | acetic acid <=> acetate + H+ | cytosol | - | - | -
Long-chain-fatty-acid--acyl-carrier protein ligase | a 2,3,4-saturated fatty acid + ATP + a soluble [acyl-carrier protein] => a 2,3,4-saturated fatty acyl-[acp] + AMP + diphosphate | cytosol | - | EcHS_A2983 | -
exoribonuclease II | RNase II degradation substrate mRNA + H2O => a nucleoside 5'-monophosphate | cytosol | - | EcHS_A1399 | -
periplasmic AppA protein | a nucleoside 5'-monophosphate + H2O => a nucleoside + phosphate | cytosol | - | (EcHS_A2882) or (EcHS_A1089) | -
oligoribonuclease | a double-stranded oligonucleotide + H2O => a nucleoside 5'-monophosphate | cytosol | - | EcHS_A4403 | -
ribonuclease D | a tRNA precursor + H2O => a tRNA + a nucleoside 5'-monophosphate | cytosol | - | EcHS_A1892 | -
endonuclease I | a double stranded DNA + H2O => a 5'-phosphooligonucleotide | cytosol | - | (EcHS_A3103) or (EcHS_A0844) or (EcHS_A4613) | -
crossover junction endodeoxyribonuclease RuvC | DNA combined with exogenous DNA to form a recombinational junction + H2O => resolution of recombinational junction formation of two intact strands | cytosol | - | (EcHS_A0300) or (EcHS_A1956) or (EcHS_A1953) or (EcHS_A1954) or (EcHS_A3107) | -
ribonuclease Z | a tRNA precursor + H2O => mature tRNA + a single-stranded oligoribonucleotide | cytosol | - | EcHS_A2414 | -
ribonuclease E | RNase E degradation substrate mRNA + H2O => an mRNA fragment | cytosol | - | EcHS_A1207 | -
ribonuclease III | RNase III mRNA processing substrate + 2 H2O => RNase III processing product mRNA + 2 an mRNA fragment | cytosol | - | (EcHS_A2722) or (EcHS_A1892) | -
UDP-3-O-[3-hydroxymyristoyl] glucosamine N-acyltransferase | a RNA-DNA hybrid + H2O => DNA + a nucleoside 5'-monophosphate | cytosol | - | (EcHS_A0219) or (EcHS_A0185) or (EcHS_A0181) | -
Adenosine 3',5'-phosphate 5'-nucleotidohydrolase | a nucleoside cyclic 3',5'-monophosphate + H2O => a nucleoside 5'-monophosphate + H+ | cytosol | - | (EcHS_A3210) or (EcHS_A3253) or (EcHS_A3233) | -
endo-N | an α-N-acetylneuraminate-(2→8)-α-N-acetylneuraminate-glycoside + H2O => an N-acetyl-α-D-neuraminate glycoside + N-acetylneuraminate | cytosol | - | EcHS_A0327 | -
Amygdalase | a β-D glucoside + H2O => a non glucosylated D-glucose acceptor + D-glucopyranose | cytosol | - | EcHS_A2267 | -
Cellobiose:orthophosphate alpha-D-glucosyltransferase | D-cellobiose + phosphate <=> D-glucopyranose + α-D-glucopyranose 1-phosphate | cytosol | - | EcHS_A1815 | -
ADPglucose sugarphosphohydrolase | ADP-α-D-glucose + H2O <=> AMP + α-D-glucopyranose 1-phosphate + 2 H+ | cytosol | - | EcHS_A3592 | -
phosphoglucomutase, alpha-D-glucose phosphate-specific | α-D-glucopyranose 1-phosphate + a phosphorylated phosphoglucomutase <=> α-glucose 1,6-bisphosphate + a phosphoglucomutase | cytosol | - | (EcHS_A0735) or (EcHS_A3368) | -
phosphoglucomutase, alpha-D-glucose phosphate-specific | α-glucose 1,6-bisphosphate + a phosphoglucomutase <=> D-glucopyranose 6-phosphate + a phosphorylated phosphoglucomutase | cytosol | - | (EcHS_A0735) or (EcHS_A3368) | -
RXN-18999 | phosphate + 2-O-(α-D-glucopyranosyl)-D-glycerate <=> α-D-glucopyranose 1-phosphate + D-glycerate | cytosol | - | EcHS_A1424 | -
tartrate dehydrogenase/decarboxylase | L-tartrate + H+ <=> D-glycerate + CO2 | cytosol | - | EcHS_A1888 | -
glucose isomerase | D-glucopyranose <=> keto-D-fructose | cytosol | - | EcHS_A3768 | -
4-alpha-glucanotransferase | maltopentaose + D-glucopyranose <=> maltotetraose + maltose | cytosol | - | EcHS_A3614 | -
4-alpha-glucanotransferase | maltohexaose + D-glucopyranose <=> maltopentaose + maltose | cytosol | - | EcHS_A3614 | -
maltodextrin glucosidase | H2O + maltopentaose => D-glucopyranose + maltotetraose | cytosol | - | (EcHS_A3867) or (EcHS_A0473) | -
beta-galactosidase, subunit alpha | a β-D-galactoside + H2O => a non galactosylated galactose acceptor + Galactose | cytosol | - | (EcHS_A3258) or (EcHS_A0408) or (EcHS_A3259) | -
RXN-14409 | aldehydo-D-galactose <=> Galactose | cytosol | - | - | -
alpha-galactosidase | a globotriosylceramide + H2O => a lactosylceramide + Galactose | cytosol | - | (EcHS_A4360) or (EcHS_A1576) | -
beta-N-acetylhexosaminidase | an N-acetyl-β-D-hexosaminide + H2O => an N-acetyl-β-D-hexosamine + an alcohol | cytosol | - | EcHS_A1230 | -
N,N'-diacetylchitobiosyl beta-N-acetylglucosaminidase | a glycopeptide-D-mannosyl-N4-(N-acetyl-D-glucosaminyl)2-asparagine + H2O => N-acetyl-D-glucosamine-asparagine + a glycopeptide-D-mannosyl-N4-N-acetyl-D-glucosamine | cytosol | - | EcHS_A3773 | -
DNA-3-methyladenine glycosylase 2 | an alkylated DNA + H2O => a DNA containing an apurinic/apyrimidinic site + an alkylated nucleobase | cytosol | - | (EcHS_A3749) or (EcHS_A2209) | -
endonuclease V | a DNA containing an apurinic/apyrimidinic site + H2O => a 2'-deoxyribonucleoside 5'-monophosphate + H+ | cytosol | - | EcHS_A4232 | -
nicotinate (nicotinamide) nucleotide adenylyltransferase | a DNA containing an apurinic/apyrimidinic site => a 3'-terminal unsaturated sugar + a 5'-phospho-[DNA] + H+ | cytosol | - | (EcHS_A0762) or (EcHS_A1709) or (EcHS_A0691) | -
DNA joinase | a [DNA]-3'-hydroxyl + a 5'-phospho-[DNA] + ATP => a deoxyribonucleic acid + AMP + diphosphate | cytosol | - | EcHS_A2250 | -
NAD(+)-dependent DNA ligase LigB | a [DNA]-3'-hydroxyl + a 5'-phospho-[DNA] + NAD+ => a deoxyribonucleic acid + AMP + β-nicotinamide D-ribonucleotide + H+ | cytosol | - | (EcHS_A3858) or (EcHS_A2546) | -
NAD(+)-dependent DNA ligase LigB | a [DNA ligase]-N6-(5'-adenylyl)-L-lysine + a 5'-phospho-[DNA] + 2 H+ => an adenosine-5'-diphospho-5'-[DNA] + a [DNA ligase]-L-lysine | cytosol | - | (EcHS_A2250) or (EcHS_A2546) or (EcHS_A3858) | -
NAD(+)-dependent DNA ligase LigB | an adenosine-5'-diphospho-5'-[DNA] + a [DNA]-3'-hydroxyl => a deoxyribonucleic acid + AMP + H+ | cytosol | - | (EcHS_A2250) or (EcHS_A2546) or (EcHS_A3858) | -
RXN-17917 | ATP + a [DNA ligase]-L-lysine => H+ + a [DNA ligase]-N6-(5'-adenylyl)-L-lysine + diphosphate | cytosol | - | EcHS_A2250 | -
NAD(+)-dependent DNA ligase LigB | NAD+ + a [DNA ligase]-L-lysine => 2 H+ + a [DNA ligase]-N6-(5'-adenylyl)-L-lysine + β-nicotinamide D-ribonucleotide | cytosol | - | (EcHS_A3858) or (EcHS_A2546) | -
formamidopyrimidine-DNA glycosylase | a ring-opened 7-methylguanine in DNA + H2O => 2,6-diamino-4-hydroxy-5-(N-methyl)formamidopyrimidine + a 5'-phospho-[DNA] + a [DNA]-nucleotide-3'-phosphate + 4-oxo-2-pentenal + 2 H+ | cytosol | - | EcHS_A3844 | -
ADP-D-ribosyl-[dinitrogen reductase] ADP-ribosylhydrolase | a [dinitrogen reductase]-Nω-α-( ADP-D-ribosyl)-L-arginine + H2O => ADP-D-ribose + a [dinitrogen reductase]-L-arginine | cytosol | - | EcHS_A2235 | -
ADPribose ribophosphohydrolase | ADP-D-ribose + H2O => D-ribofuranose 5-phosphate + 2 H+ + AMP | cytosol | - | (EcHS_A3212) or (EcHS_A3592) or (EcHS_A2596) | -
cis-stilbene-oxide hydrolase | cis-stilbene oxide + H2O => (1R,2R)-1,2-diphenylethane-1,2-diol | cytosol | - | EcHS_A4110 | -
Xaa-Pro aminopeptidase | H2O + a peptide with an N-terminal Xaa-L-proline => H+ + a proteinogenic amino acid + a peptide with an N-terminal L-proline | cytosol | - | (EcHS_A4516) or (EcHS_A3067) | -
L-ornithine 5-aminotransferase | L-ornithine + a 2-oxo carboxylate <=> L-glutamate-5-semialdehyde + a proteinogenic amino acid | cytosol | - | EcHS_A3255 | -
methionine aminopeptidase, type I | a peptide with an N-terminal L-methionine + H2O => L-methionine + a peptide | cytosol | - | EcHS_A0170 | -
aminopeptidase N | a peptide with an N-terminal L-alanine + H2O => L-alanine + a peptide | cytosol | - | (EcHS_A1247) or (EcHS_A1041) | -
glutamate--cysteine ligase | L-glutamate + L-alanine + ATP => γ-L-glutamyl-D-alanine + ADP + phosphate + H+ | cytosol | - | (EcHS_A2824) or (EcHS_A0628) | -
glutathione synthase | glycine + γ-L-glutamyl-D-alanine + ATP => norophthalmate + ADP + phosphate + H+ | cytosol | - | EcHS_A3105 | -
peptidase T | a tripeptide + H2O => a proteinogenic amino acid + a dipeptide | cytosol | - | EcHS_A1247 | -
3.4.21.92-RXN | a peptide with an N-terminal L-arginine + H2O => L-arginine + a peptide | cytosol | - | EcHS_A2674 | -
Xaa-Pro aminopeptidase | a peptide with an N-terminal Xaa-L-proline + H2O => a proteinogenic amino acid + a peptide with an N-terminal L-proline + H+ | cytosol | - | EcHS_A3067 | -
dipeptidase E | a dipetide with an N-terminal L-aspartate + H2O => L-aspartate + a proteinogenic amino acid | cytosol | - | EcHS_A4257 | -
L-Aspartate racemase | L-aspartate => D-aspartate | cytosol | - | EcHS_A2987 | -
Xaa-Pro dipeptidase | a dipeptide with a C-terminal L-proline + H2O => a proteinogenic amino acid + L-proline | cytosol | - | EcHS_A4070 | -
peptidyl-dipeptidase Dcp | a peptidyl-dipeptidase Dcp substrate + H2O => a peptide + a dipeptide | cytosol | - | (EcHS_A1628) or (EcHS_A3698) | -
muramoyltetrapeptide carboxypeptidase | N-acetyl-D-glucosaminyl-N-acetylmuramoyl-L-alanyl-D-glutamyl-6-carboxy-L-lysyl-D-alanine + H2O => N-acetyl-D-glucosaminyl-N-acetylmuramoyl-L-alanyl-D-glutamyl-6-carboxy-L-lysine + D-alanine | cytosol | - | EcHS_A1296 | -
D-alanyl-D-alanine carboxypeptidase/D-alanyl-D-alanine-endopeptidase | Nα,Nε-diacetyl-lysyl-D-alanyl-D-alanine + H2O <=> Nα,Nε-diacetyl-lysyl-D-alanine + D-alanine | cytosol | - | (EcHS_A0900) or (EcHS_A2148) or (EcHS_A3374) | -
D-alanyl-D-alanine carboxypeptidase/D-alanyl-D-alanine-endopeptidase | L-alanyl-γ-D-glutamyl-L-lysyl-D-alanyl-D-alanine + H2O <=> L-alanyl-γ-D-glutamyl-L-lysyl-D-alanine + D-alanine | cytosol | - | (EcHS_A3374) or (EcHS_A0900) or (EcHS_A2148) | -
D-alanyl-D-alanine carboxypeptidase/D-alanyl-D-alanine-endopeptidase | N-acetyl-muramoyl-(L-alanyl-γ-D-glutamyl-L-lysyl-D-alanyl-D-alanine) + H2O <=> N-acetyl-muramoyl-(L-alanyl-γ-D-glutamyl-L-lysyl-D-alanine) + D-alanine | cytosol | - | (EcHS_A3374) or (EcHS_A0900) or (EcHS_A2148) | -
D-alanyl-D-alanine carboxypeptidase/D-alanyl-D-alanine-endopeptidase | UDP-N-acetyl-α-D-muramoyl-L-alanyl-γ-D-glutamyl-meso-2,6-diaminopimeloyl-D-alanyl-D-alanine + H2O => UDP-N-acetylmuramoyl-L-alanyl-γ-D-glutamyl-meso-2,6-diaminopimeloyl-D-alanine + D-alanine | cytosol | - | (EcHS_A0900) or (EcHS_A2148) or (EcHS_A3374) | -
RXN0-2061 | UDP-N-acetylmuramoyl-L-alanyl-γ-D-glutamyl-meso-2,6-diaminopimeloyl-D-alanine + H2O => UDP-N-acetyl-α-D-muramoyl-L-alanyl-γ-D-glutamyl-meso-2,6-diaminopimelate + D-alanine | cytosol | - | EcHS_A1296 | -
beta-aspartyl peptidase | a [peptide] with N-terminal β aspartate + H2O => L-aspartate + a peptide | cytosol | - | EcHS_A4556 | -
rhomboid protease | H2O + type-1 transmembrane proteins => cleaved type-1 transmembrane proteins | cytosol | - | EcHS_A3621 | -
IgA protease | an immunoglobulin A + H2O => fragments of immunoglobulin A | cytosol | - | EcHS_A2373 | -
oligopeptidase B | an oligopeptide + H2O => 2 a peptide | cytosol | - | EcHS_A1936 | -
LexA repressor | H2O + repressor LexA => cleaved repressor LexA | cytosol | - | EcHS_A4283 | -
signal peptidase I | a peptide with a leader sequence + H2O => a peptide + a leader sequence | cytosol | - | EcHS_A2723 | -
type 4 prepilin peptidase | a type IV prepilin + H2O => a [protein] C-terminal glycine + an N-terminal L-phenylalanyl-[type IV prepilin] | cytosol | - | (EcHS_A3529) or (EcHS_A3141) | -
O-sialoglycoprotein endopeptidase | a O-sialoglycoprotein + H2O => 2 a peptide + 2 H+ | cytosol | - | (EcHS_A3244) or (EcHS_A1895) | -
MPP | a mitochondrial preprotein including a mitochondrial targeting sequence + H2O => an MPP-processed mitochondrial protein + a peptide | cytosol | - | EcHS_A3730 | -
oligopeptidase A | H2O + an oligopeptide => 2 a peptide | cytosol | - | EcHS_A3698 | -
peptide deformylase | H2O + an N-formyl-L-methionylaminoacyl-tRNA => a L-methionylaminoacyl-tRNA + formate + H+ | cytosol | - | EcHS_A3480 | -
peptide deformylase | a [protein] N-terminal-formyl-L-methionine + H2O => an N-terminal L-methionyl-[protein] + formate | cytosol | - | EcHS_A3480 | -
P1,P4-Bis(5'-nucleosyl)-tetraphosphate nucleotidohydrolase | P1,P4-bis(5'-guanosyl) tetraphosphate + H2O => GMP + 2 H+ + GTP | cytosol | - | EcHS_A1226 | -
guanosine monophosphate reductase | GMP + NADPH + 2 H+ => NADP+ + IMP + ammonium | cytosol | - | EcHS_A0109 | -
bis(5'-nucleosyl)-tetraphosphatase (symmetrical) | H2O + P1,P4-bis(5'-adenosyl) tetraphosphate => 2 H+ + 2 ADP | cytosol | - | EcHS_A0055 | -
ATP phosphohydrolase (phospholipid-flipping) | a phospholipid [extracellular] + ATP [cytosol] + H2O [cytosol] => a phospholipid [cytosol] + ADP [cytosol] + phosphate [cytosol] + H+ [cytosol] | several | - | EcHS_A4497 | -
Potassium ABC transporter | ATP [cytosol] + H+ [cytosol] + H2O [cytosol] + K+ [extracellular] => ADP [cytosol] + phosphate [cytosol] + H+ [cytosol] + K+ [cytosol] | several | - | (EcHS_A0744) or (EcHS_A0745) | -
phosphonate ABC transporter, ATP-binding protein | ATP [cytosol] + phosphonate [extracellular] + H2O [cytosol] => ADP [cytosol] + phosphonate [cytosol] + phosphate [cytosol] + H+ [cytosol] | several | - | EcHS_A4346 | -
cadmium-translocating P-type ATPase | Cd2+ [cytosol] + ATP [cytosol] + H2O [cytosol] => Cd2+ [extracellular] + ADP [cytosol] + phosphate [cytosol] + H+ [cytosol] | several | - | EcHS_A3668 | -
spermidine/putrescine ABC transporter, ATP-binding protein | a polyamine [extracellular] + H2O [cytosol] + ATP [cytosol] => a polyamine [cytosol] + phosphate [cytosol] + ADP [cytosol] + H+ [cytosol] | several | - | EcHS_A1246 | -
vitamin B12 import ATP-binding protein BtuD | a Coα-[α-(5,6-dimethylbenzimidazolyl)]-cobamide [extracellular] + H2O [cytosol] + ATP [cytosol] => a Coα-[α-(5,6-dimethylbenzimidazolyl)]-cobamide [cytosol] + phosphate [cytosol] + ADP [cytosol] | several | - | EcHS_A1789 | -
multidrug resistance, ATP-binding protein mdlA | ATP [cytosol] + a xenobiotic [cytosol] + H2O [cytosol] => ADP [cytosol] + phosphate [cytosol] + a xenobiotic [extracellular] | several | - | (EcHS_A0526) or (EcHS_A0525) | -
4-Nitrophenyl phosphate phosphohydrolase | 4-nitrophenyl phosphate + H2O => phosphate + H+ + 4-nitrophenol | cytosol | - | EcHS_A0719 | -
2-dehydro-3-deoxyglucarate aldolase | (2S,3S)-2,3-dihydroxy-5-oxohexanedioate => pyruvate + tartronate semialdehyde | cytosol | - | (EcHS_A3315) or (EcHS_A4579) | -
hydroxypyruvate isomerase | hydroxypyruvate <=> tartronate semialdehyde | cytosol | - | (EcHS_A2877) or (EcHS_A0582) | -
1-Aminocyclopropane-1-carboxylate endolyase (deaminating) | H2O + 1-aminocyclopropane-1-carboxylate => ammonium + 2-oxobutanoate | cytosol | - | EcHS_A2018 | -
diaminopropionate ammonia-lyase | 2,3-diaminopropanoate + H2O => 2 ammonium + pyruvate | cytosol | - | EcHS_A3031 | -
N-acyl-D-glucosamine-6-phosphate 2-epimerase | an N-acyl-D-glucosamine 6-phosphate <=> an N-acyl-α-D-mannosamine 6-phosphate | cytosol | - | EcHS_A3411 | -
ATP:N-acetylmannosamine 6-phosphotransferase | an N-acyl-D-mannosamine + ATP <=> an N-acyl-α-D-mannosamine 6-phosphate + ADP + H+ | cytosol | - | EcHS_A3410 | -
2-methylacyl-CoA 2-epimerase | a (2S)-2-methylacyl-CoA <=> a (2R)-2-methylacyl-CoA | cytosol | - | EcHS_A2508 | -
thiol:disulfide interchange protein DsbG | a protein with incorrect disulfide bonds => a protein with correct disulfide bonds | cytosol | - | (EcHS_A4083) or (EcHS_A3052) or (EcHS_A0656) or (EcHS_A4377) | -
DNA topoisomerase I | a double stranded DNA + ATP => a negatively supercoiled DNA + ADP + phosphate | cytosol | - | (EcHS_A3912) or (EcHS_A1383) or (EcHS_A2371) or (EcHS_A1847) | -
DNA topoisomerase III | a negatively supercoiled DNA => a relaxed DNA | cytosol | - | (EcHS_A3477) or (EcHS_A3208) or (EcHS_A1383) or (EcHS_A3197) or (EcHS_A1847) | -
putative 6-phospho-beta-glucosidase BglA | D-cellobiose 6'-phosphate + H2O => D-glucopyranose 6-phosphate + D-glucopyranose | cytosol | - | (EcHS_A3060) or (EcHS_A2852) or (EcHS_A1816) or (EcHS_A3935) or (EcHS_A1615) | -
ferric enterobactin ABC transporter, ATP-binding protein FepC | ATP [cytosol] + iron(III)-enterobactin complex [extracellular] + H2O [cytosol] => ADP [cytosol] + phosphate [cytosol] + iron(III)-enterobactin complex [cytosol] + H+ [cytosol] | several | - | EcHS_A0639 | -
RXN-20025 | iron(III)-enterobactin complex + 3 H2O + H+ => iron(III)-[N-(2,3-dihydroxybenzoyl)-L-serine] complex + 2 N-(2,3-dihydroxybenzoyl)-L-serine | cytosol | - | EcHS_A0634 | -